One subsystem of Path2Models BMID000000142430, a genome-scale metabolic model of Helicobacter pylori OK310: 2 reactions and 2 genes.
The model assigns no subsystems; reactions are grouped by the KEGG pathway of their KEGG reaction, so a group may be only a fragment of its pathway. Arrows are two-way because the pipeline did not curate directions.

reaction | equation | compartment | EC | gene rule | PMID
O3-acetyl-L-serine:hydrogen-sulfide 2-amino-2-carboxyethyltransferase | acetate + L-cysteine zwitterion <-> O-acetyl-L-serine zwitterion + hydrogen sulfide | intracellular | 2.5.1.47, 2.5.1.49, 2.5.1.65, 4.2.99.8 | HPOK310_0119 | -
acetyl-CoA:L-serine O-acetyltransferase | CoA + O-acetyl-L-serine zwitterion <-> acetyl-CoA(4-) + L-serine | intracellular | 2.3.1.30 | HPOK310_1105 | -

Genes: HPOK310_0119, HPOK310_1105

Subsystem: Sulfur metabolism